GCA_001077535.2 (dienerlab/2026_strain_course): Entner-Doudoroff shunt
Organism: an organism or community that the file does not name
5 reactions and 4 genes.

- 6-Phospho-D-gluconate => H2O + 2-Keto-3-deoxy-6-phosphogluconate in the cytosol. 6-Phospho-D-gluconate hydro-lyase(2-dehydro-3-deoxy-6-phospho-D-gluconate-forming) (EC 4.2.1.12), encoded by CP011968_1_1951. KEGG R02036; MetaNetX MNXR97898.
- 2-Keto-3-deoxy-6-phosphogluconate <=> Pyruvate + Glyceraldehyde3-phosphate in the cytosol. 2-dehydro-3-deoxy-D-gluconate-6-phosphate D-glyceraldehyde-3-phosphate-lyase (EC 4.1.2.55, 4.1.2.14), encoded by CP011968_1_3569. KEGG R05605; MetaNetX MNXR97897.
- 2-Dehydro-3-deoxy-D-galactonate 6-phosphate <=> Pyruvate + Glyceraldehyde3-phosphate in the cytosol. 2-dehydro-3-deoxy-D-galactonate-6-phosphate D-glyceraldehyde-3-phosphate-lyase (pyruvate-forming) (EC 4.1.2.55, 4.1.2.14), encoded by CP011968_1_3569. KEGG R01064; MetaNetX MNXR97220.
- (2R)-2-hydroxy-4-oxopentanedioate <=> Pyruvate + Glyoxalate in the cytosol. D-4-Hydroxy-2-oxoglutarate glyoxylate-lyase (EC 4.1.1.112), encoded by CP011968_1_24 or CP011968_1_3569 or CP011968_1_886.
- 6-Phospho-D-gluconate => H2O + 2-Dehydro-3-deoxy-D-galactonate 6-phosphate in the cytosol. 6-Phospho-D-gluconate hydro-lyase(2-dehydro-3-deoxy-6-phospho-D-gluconate-forming) (EC 4.2.1.12), encoded by CP011968_1_1951.